One subsystem of 180332.6 (emmamglass/ProbioticsAndWomensHealth), a genome-scale metabolic model of Robinsoniella peoriensis: 10 reactions and 19 genes.
The model file names no subsystems; reactions are grouped by the subsystem or pathway that their identifiers have in BiGG, VMH, KEGG or MetaCyc, so a group may be only a fragment of its pathway.
The model names genes by KEGG entries, such as sphy:CHN51_06800. These are probably homologs, not this organism's own genes.

- 2-Hydroxymuconic semialdehyde + H2O → Formate + H+ + Oxopent-4-enoate in the cytosol. 2-Hydroxymuconate-Semialdehyde Formylhydrolase (EC 3.7.1.9), encoded by sphy:CHN51_06800 or bts:Btus_2330.
- Parapyruvate ⇌ 2 Pyruvate in the cytosol. 4-Hydroxy-4-Methyl-2-Oxoglutarate Pyruvate-Lyase (Pyruvate-Forming) (EC 4.1.3.17), encoded by but:X994_6547.
- 4-Carboxy-4-hydroxy-2-oxoadipate ⇌ Pyruvate + Oxaloacetate in the cytosol. 4-Carboxy-4-Hydroxy-2-Oxoadipate Oxaloacetate-Lyase (Pyruvate-Forming) (EC 4.1.3.17), encoded by but:X994_6547.
- cis,cis-Muconate + H+ ⇌ (+)-Muconolactone in the cytosol. 2,5-Dihydro-5-oxofuran-2-acetate lyase (decyclizing) (EC 5.5.1.1), encoded by amim:MIM_c30880 or psuu:Psuf_018500.
- 4-Carboxymuconolactone + H+ → CO2 + 3-oxoadipate-enol-lactone in the cytosol. 4-Carboxymuconolactone carboxy-lyase (EC 4.1.1.44), encoded by pbv:AR543_07750 or vbc:C5Q97_18630 or bprs:CK3_15010 or rsc:RCFBP_11121.
- 3-oxoadipate-enol-lactone + H2O ⇌ 3-Oxoadipate + H+ in the cytosol. 4-Carboxymethylbut-3-en-4-olide enol-lactonohydrolase (EC 3.1.1.24), encoded by pgq:FK545_10920 or mett:CIT01_04380 or pdg:BCM40_12185 or bpf:BpOF4_16470.
- 4-Carboxy-4-hydroxy-2-oxoadipate ⇌ 4-Oxalomesaconate + H2O in the cytosol. 2-Hydroxy-4-oxobutane-1,2,4-tricarboxylate 2,3-hydro-lyase (EC 4.2.1.83), encoded by coh:EAV92_08655 or bgp:BGL_2c07570 or ttf:THTE_3324 or bpse:BDL_4882.
- NADH + O2 + H+ + Benzoate → NAD + cis-1,2-dihydroxybenzoate in the cytosol. benzoate 1,2-dioxygenase (EC 1.14.12.10), encoded by afa:UZ73_17875.
- cis-1,2-dihydroxybenzoate + NAD → Catechol + NADH + CO2 in the cytosol. (1R,6S)-1,6-Dihydroxycyclohexa-2,4-Diene-1-Carboxylate:Nad+ Oxidoreductase (Decarboxylating) (EC 1.3.1.25), encoded by ano:RR32_12270.
- NADPH + O2 + H+ + Benzoate → NADP + cis-1,2-dihydroxybenzoate in the cytosol. rxn03898 (EC 1.14.12.10), encoded by afa:UZ73_17875.

Genes: sphy:CHN51_06800, bts:Btus_2330, but:X994_6547, pgq:FK545_10920, mett:CIT01_04380, pdg:BCM40_12185, bpf:BpOF4_16470, amim:MIM_c30880, psuu:Psuf_018500, ano:RR32_12270, pbv:AR543_07750, vbc:C5Q97_18630, bprs:CK3_15010, rsc:RCFBP_11121, coh:EAV92_08655, bgp:BGL_2c07570, ttf:THTE_3324, bpse:BDL_4882, afa:UZ73_17875

Subsystem: Benzoate degradation